One subsystem of KBase model GCF_000511305.1, a genome-scale metabolic model of Rhodococcus pyridinivorans SB3094: 3 reactions and 3 genes.
The model file names no subsystems; reactions are grouped by the subsystem or pathway that their identifiers have in BiGG, VMH, KEGG or MetaCyc, so a group may be only a fragment of its pathway.

1. UDP-N-acetylmuramate:L-alanine ligase (ADP-forming), EC 6.3.2.8
   ATP + L-Alanine + UDP-MurNAc -> ADP + Phosphate + H+ + UDP-N-acetylmuramoyl-L-alanine  (cytosol)
   Genes: murC [Y013_RS05565]

2. UDP-N-acetylmuramoyl-L-alanine:D-glutamate ligase(ADP-forming), EC 6.3.2.9
   ATP + D-Glutamate + UDP-N-acetylmuramoyl-L-alanine -> ADP + Phosphate + H+ + UDP-N-acetylmuramoyl-L-alanyl-D-glutamate  (cytosol)
   Genes: murD [Y013_RS05580]

3. glutamate racemase, EC 5.1.1.3
   L-Glutamate <-> D-Glutamate  (cytosol)
   Genes: Y013_RS08600

Genes: murC, murD, Y013_RS08600

Subsystem: D-Glutamine and D-glutamate metabolism